Transport [c, er] in Saccharomyces cerevisiae S288C
Subsystem of Model Exported from COBRA Toolbox (hongzhonglu/yeast_GEM_multi_omics_analysis), a genome-scale metabolic model of Saccharomyces cerevisiae S288C. It holds 27 reactions and 3 genes.

- 1D-myo-inositol 1-phosphate (s_0127) <-> 1D-myo-inositol 1-phosphate (s_0126) in the cytoplasm. 1D-myo-inositol 1-phosphate transport, no gene assigned.
- ADP (s_0394) <-> ADP (s_0395) in the cytoplasm. ADP transport, no gene assigned.
- ATP (s_0434) <-> ATP (s_0435) in the cytoplasm. ATP transport, no gene assigned.
- carbon dioxide (s_0456) <-> carbon dioxide (s_0457) in the cytoplasm. CO2 transport, no gene assigned.
- coenzyme A (s_0529) <-> coenzyme A (s_0530) in the cytoplasm. coenzyme A transport, no gene assigned.
- dolichyl phosphate (s_0645) <-> dolichyl phosphate (s_0646) in the cytoplasm. dolichol phosphate transport, no gene assigned.
- ergosta-5,7,22,24(28)-tetraen-3beta-ol (s_0662) <-> ergosta-5,7,22,24(28)-tetraen-3beta-ol (s_0663) in the cytoplasm. ergosta-5,6,22,24,(28)-tetraen-3beta-ol transport, no gene assigned.
- ergosterol (s_0667) <-> ergosterol (s_0666) in the cytoplasm. ergosterol transport, no gene assigned.
- H+ (s_0794) <-> H+ (s_0795) in the cytoplasm. H+ diffusion, no gene assigned.
- hexacosanoyl-CoA (s_0816) <-> hexacosanoyl-CoA (s_0817) in the cytoplasm. hexacosanoyl-CoA transport, no gene assigned.
- mannan (s_1107) <-> mannan (s_1108) in the cytoplasm. mannan transport, no gene assigned.
- NADP(+) (s_1207) <-> NADP(+) (s_1208) in the cytoplasm. NADP(+) transport, no gene assigned.
- NADPH (s_1212) <-> NADPH (s_1213) in the cytoplasm. NADPH transport, no gene assigned.
- oxygen (s_1275) <-> oxygen (s_1276) in the cytoplasm. O2 transport, no gene assigned.
- palmitoyl-CoA (s_1302) <-> palmitoyl-CoA (s_1303) in the cytoplasm. palmitoyl-CoA transport, no gene assigned.
- squalene (s_1447) <-> squalene (s_1448) in the cytoplasm. squalene transport, no gene assigned.
- (S)-2,3-epoxysqualene (s_0038) <-> (S)-2,3-epoxysqualene (s_0037) in the cytoplasm. squalene-2,3-epoxide transport, no gene assigned.
- tetracosanoyl-CoA (s_1479) <-> tetracosanoyl-CoA (s_1480) in the cytoplasm. tetracosanoyl-CoA transport, no gene assigned.
- H2O (s_0803) <-> H2O (s_0804) in the cytoplasm. water diffusion, encoded by AQY2 [YLL052C] or AQY1 [YPR192W].
- long-chain base backbone (s_3726) -> long-chain base backbone (s_3727) in the cytoplasm. long-chain base transport, no gene assigned. pseudo-reaction part of the SLIMEr formalism (PR #112); units in mg/gDWh
- long-chain base phosphate backbone (s_3728) -> long-chain base phosphate backbone (s_3729) in the cytoplasm. long-chain base phosphate transport, no gene assigned. pseudo-reaction part of the SLIMEr formalism (PR #112); units in mg/gDWh
- ATP + H2O + Mn(2+) <-> ADP + H+ + phosphate + Mn(2+) in the cytoplasm. Manganese-transporting ATPase 1 (EC 3.6.3.-), encoded by SPF1 [YEL031W]. added after new annotation (PR #142)
- acetate (s_0362) <-> acetate (s_0363) in the cytoplasm. acetate transport, no gene assigned.
- H+ (s_0794) + O-phosphoethanolamine (s_1239) <-> H+ (s_0795) + O-phosphoethanolamine (s_1240) in the cytoplasm. O-phosphoethanolamine transport, no gene assigned.
- UMP (s_1545) <-> UMP (s_3781) in the cytoplasm. UMP transport, no gene assigned.
- glutathione (s_0750) <-> glutathione (s_3831) in the cytoplasm. glutathione transport, no gene assigned.
- UDP-D-glucose (s_1543) <-> UDP-D-glucose (s_4015) in the cytoplasm. UDP-D-glucose transport, no gene assigned.

Genes: AQY2, AQY1, SPF1